Pathway: Degradation of flavonoids - Bifidobacterium animalis subsp. lactis Bl12
KEGG pathway bani00946
Organism: Bifidobacterium animalis subsp. lactis Bl12 (Prokaryotes > Bacteria > Actinomycetota > Bifidobacterium)
Genes are placed on KEGG's reference pathway by orthology. The organism may not use every step.
Class: Metabolism > Biosynthesis of other secondary metabolites

Flavonoids are polyphenolic compounds with the C6-C3-C6 skeleton structure. Natural flavonoids, including their O-glycoside and C-glycoside forms, are synthesized as plant secondary metabolites and thus ubiquitously found in foods of plant origin. Because of the potential health benefits of dietary flavonoids, there has been much interest in characterizing the involvement of gut microbiome and identifying key metabolites and their interactions. For example, equol metabolized from soy products is known to have estrogenic activity.

Reactions:
* Daidzin => Daidzein. Daidzin + H2O <=> Daidzein + beta-D-Glucose (R13051, EC 3.2.1.21). Catalysed by beta-glucosidase: BL12_00235, BL12_07720; beta-glucosidase: BL12_00760.
* Genistin => Genistein. Genistin + H2O <=> Genistein + beta-D-Glucose (R13052, EC 3.2.1.21). Catalysed by beta-glucosidase: BL12_00235, BL12_07720; beta-glucosidase: BL12_00760.
* Isoquercitrin => Quercetin. Isoquercitrin + H2O <=> Quercetin + beta-D-Glucose (R13065, EC 3.2.1.21). Catalysed by beta-glucosidase: BL12_00235, BL12_07720; beta-glucosidase: BL12_00760.
* Naringenin 7-O-beta-D-glucoside => Naringenin. Naringenin 7-O-beta-D-glucoside + H2O <=> Naringenin + beta-D-Glucose (R13081, EC 3.2.1.21). Catalysed by beta-glucosidase: BL12_00235, BL12_07720; beta-glucosidase: BL12_00760.
